24_shewanella_putrefaciens_gca_002157365 (hariszaf/metabolic_toy_model): Lysine degradation
Organism: an organism or community that the file does not name
4 reactions and 3 genes.
The model file names no subsystems; reactions are grouped by the subsystem or pathway that their identifiers have in BiGG, VMH, KEGG or MetaCyc, so a group may be only a fragment of its pathway.

- NADPH + O2 + L-Lysine → H2O + NADP + N6-Hydroxy-L-lysine in the cytosol. L-lysine,NADPH:oxygen oxidoreductase (6-hydroxylating) (EC 1.14.13.59), encoded by ENSB:rMJOb8UuS-mhv2n.
- Acetyl-CoA + N6-Hydroxy-L-lysine → CoA + N6-Acetyl-N6-hydroxylysine in the cytosol. Acetyl-CoA:N6-hydroxy-L-lysine 6-acetyltransferase (EC 2.3.1.102), encoded by ENSB:l_4LWIV817RDET7.
- NADH + H+ + Crotonyl-CoA → NAD + Butyryl-CoA in the cytosol. Butanoyl-CoA:(acceptor) 2,3-oxidoreductase (EC 1.3.1.44, 1.3.8.1), encoded by ENSB:vGfFosm200YFKTF.
- 2-Oxo-6-aminocaproate → H2O + H+ + delta1-Piperideine-2-carboxylate in the cytosol. 6-Amino-2-oxohexanoate cyclation, no gene assigned.

Genes: ENSB:rMJOb8UuS-mhv2n, ENSB:vGfFosm200YFKTF, ENSB:l_4LWIV817RDET7